Butanoate metabolism in an organism or community that the file does not name
Subsystem of SRR9275185.asm1 (Gibbons-Lab/2021_microbiome_course_data), a genome-scale metabolic model of an organism or community that the file does not name. It holds 15 reactions and 9 genes.
The model file names no subsystems; reactions are grouped by the subsystem or pathway that their identifiers have in BiGG, VMH, KEGG or MetaCyc, so a group may be only a fragment of its pathway.

reaction | equation | compartment | EC | gene rule | PMID
ACTD_1 | Diacetyl + Nicotinamide adenine dinucleotide - reduced + H+ -> R Acetoin + Nicotinamide adenine dinucleotide | cytosol | - | k141_36_1 | -
R R  butanediol dehydrogenase | R R 2 3 Butanediol + Nicotinamide adenine dinucleotide <-> R Acetoin + H+ + Nicotinamide adenine dinucleotide - reduced | cytosol | 1.1.1.4 | k141_28_54 | -
Alcohol dehydrogenase (butanol) NADP depnedent | Butanol + Nicotinamide adenine dinucleotide phosphate -> Butanal + H+ + Nicotinamide adenine dinucleotide phosphate - reduced | cytosol | 1.1.1.-, 1.1.1.1, 1.1.1.188, 1.1.1.2, 1.1.1.21 | k141_28_58 | -
Butanol synthase | Butanal + H+ + Nicotinamide adenine dinucleotide - reduced <-> 1-Butanol + Nicotinamide adenine dinucleotide | cytosol | 1.1.1.- | k141_28_58 | -
Butanol synthase (NADPH) | Butanal + H+ + Nicotinamide adenine dinucleotide phosphate - reduced -> 1-Butanol + Nicotinamide adenine dinucleotide phosphate | cytosol | 1.1.1.-, 1.1.1.1, 1.1.1.188, 1.1.1.2, 1.1.1.21 | k141_28_149 or k141_28_58 | -
3-HYDROXYBUTYRATE-DEHYDROGENASE-RXN | (R)-3-Hydroxybutanoate + Nicotinamide adenine dinucleotide <-> Acetoacetate + H+ + Nicotinamide adenine dinucleotide - reduced | cytosol | 1.1.1.30 | k141_58_5 | -
BNOCA | Butanoyl-CoA + H+ + Nicotinamide adenine dinucleotide phosphate - reduced -> Butanal + Coenzyme A + Nicotinamide adenine dinucleotide phosphate | cytosol | - | k141_28_58 | -
Butyryl-coA reductase (NADH) | Butanoyl-CoA + H+ + Nicotinamide adenine dinucleotide - reduced -> Butanal + Coenzyme A + Nicotinamide adenine dinucleotide | cytosol | 1.2.1.10, 1.2.1.57, 1.2.1.87 | k141_28_58 | -
Butyrate kinase | ATP + Butyrate (n-C4:0) <-> ADP + Butanoyl phosphate | cytosol | 2.7.2.7 | - | -
Phosphate butyryltransferase | Butanoyl-CoA + Phosphate <-> Butanoyl phosphate + Coenzyme A | cytosol | 2.3.1.19 | k141_39_14 | -
3-Hydroxybutanoyl-CoA:NADP+ oxidoreductase | Acetoacetyl-CoA + H+ + Nicotinamide adenine dinucleotide phosphate - reduced <-> (S)-3-Hydroxybutanoyl-CoA + Nicotinamide adenine dinucleotide phosphate | cytosol | 1.1.1.157, 1.1.1.35 | k141_24_91 | -
HCO3 equilibration reaction | CO2 + H2O <-> H+ + Bicarbonate | cytosol | 4.2.1.1 | k141_3_13 (can also be spontaneous) | -
HMGL_2 | Hydroxymethylglutaryl CoA -> Acetoacetate + Acetyl-CoA | cytosol | - | k141_24_91 | -
AAAN | Acetaldehyde + Acetyl-CoA + H+ + Nicotinamide adenine dinucleotide - reduced <-> S-acetoin + Coenzyme A + Nicotinamide adenine dinucleotide | cytosol | - | k141_39_116 | -
SAOR | Diacetyl + Nicotinamide adenine dinucleotide - reduced + H+ -> S-acetoin + Nicotinamide adenine dinucleotide | cytosol | - | k141_36_1 | -

Genes: k141_39_116, k141_36_1, k141_28_58, k141_58_5, k141_28_54, k141_28_149, k141_24_91, k141_3_13, k141_39_14